One subsystem of KBase model GCF_000024365.1, a genome-scale metabolic model of Nakamurella multipartita DSM 44233: 5 reactions and 23 genes.
The model file names no subsystems; reactions are grouped by the subsystem or pathway that their identifiers have in BiGG, VMH, KEGG or MetaCyc, so a group may be only a fragment of its pathway.

1. glycerol:NAD+ 2-oxidoreductase, EC 1.1.1.6
   NAD + Glycerol ⇌ NADH + H+ + Glycerone  (cytosol)
   Genes: NAMU_RS09555
   KEGG R01034

2. ATP:glycerone phosphotransferase, EC 2.7.1.29
   ATP + Glycerone ⇌ ADP + H+ + Glycerone-phosphate  (cytosol)
   Genes: NAMU_RS21790 and NAMU_RS21795
   KEGG R01011

3. ATP:glycerol 3-phosphotransferase, EC 2.7.1.30
   ATP + Glycerol ⇌ ADP + H+ + Glycerol-3-phosphate  (cytosol)
   Genes: NAMU_RS16990 and NAMU_RS16375 and NAMU_RS26280 and NAMU_RS07645 and NAMU_RS26305
   KEGG R00847

4. Glycerol:NAD+ oxidoreductase, EC 1.1.1.-, 1.1.1.1, 1.1.1.21
   NAD + Glycerol ⇌ NADH + H+ + D-Glyceraldehyde  (cytosol)
   Genes: NAMU_RS03860 and NAMU_RS07820 and NAMU_RS11655 and NAMU_RS03815 and NAMU_RS15870 and NAMU_RS13050 and NAMU_RS02440 and NAMU_RS23805 and NAMU_RS23140 and NAMU_RS09020
   KEGG R01036

5. D-Glyceraldehyde:NAD+ oxidoreductase, EC 1.2.1.3
   H2O + NAD + D-Glyceraldehyde → NADH + 2 H+ + Glycerate  (cytosol)
   Genes: NAMU_RS22490 and NAMU_RS24280 and NAMU_RS14415 and NAMU_RS08880 and NAMU_RS06675
   KEGG R01752

Subsystem: Glycerolipid metabolism